One subsystem of Methanothermobacter_A_sp_ (MetabioinfomicsLab/Sanguineti_2025_code), a genome-scale metabolic model of an organism or community that the file does not name: 33 reactions and 1 gene.

1. Butanoate:CoA ligase (AMP-forming), EC 6.2.1.3
   ATP + CoA + Butyrate → H+ + PPi + AMP + Butyryl-CoA  (cytosol)
   Genes: mca_mca_bin_63425_contig_83482_916_2565

2. Palmitate:CoA ligase (AMP-forming), EC 6.2.1.3
   ATP + CoA + Palmitate → H+ + PPi + AMP + Palmitoyl-CoA  (cytosol)
   Genes: mca_mca_bin_63425_contig_83482_916_2565

3. FACOAL140(ISO), EC 6.2.1.3
   ATP + CoA + fa1 → PPi + AMP + fa1coa  (cytosol)
   Genes: mca_mca_bin_63425_contig_83482_916_2565

4. FACOAL150(anteiso), EC 6.2.1.3
   ATP + CoA + fa4 → PPi + AMP + fa4coa  (cytosol)
   Genes: mca_mca_bin_63425_contig_83482_916_2565

5. FACOAL150(ISO), EC 6.2.1.3
   ATP + CoA + fa3 → PPi + AMP + fa3coa  (cytosol)
   Genes: mca_mca_bin_63425_contig_83482_916_2565

6. FACOAL160(ISO), EC 6.2.1.3
   ATP + CoA + fa6 → PPi + AMP + fa6coa  (cytosol)
   Genes: mca_mca_bin_63425_contig_83482_916_2565

7. FACOAL170(anteiso), EC 6.2.1.3
   ATP + CoA + fa12 → PPi + AMP + fa12coa  (cytosol)
   Genes: mca_mca_bin_63425_contig_83482_916_2565

8. FACOAL170(ISO), EC 6.2.1.3
   ATP + CoA + fa11 → PPi + AMP + fa11coa  (cytosol)
   Genes: mca_mca_bin_63425_contig_83482_916_2565

9. acyl-coenzyme A ligase, EC 6.2.1.3
   ATP + CoA + Myristic acid → H+ + PPi + AMP + Myristoyl-CoA  (cytosol)
   Genes: mca_mca_bin_63425_contig_83482_916_2565

10. fatty-acid-CoA ligase (decanoate transport via vectoral Co-A coupling), EC 6.2.1.3
   ATP [cytosol] + CoA [cytosol] + H+ [extracellular space] + Decanoate [extracellular space] → 2 H+ [cytosol] + PPi [cytosol] + AMP [cytosol] + Decanoyl-CoA [cytosol]
   Genes: mca_mca_bin_63425_contig_83482_916_2565

11. fatty-acid-CoA ligase (dodecanoate transport via vectoral Co-A coupling), EC 6.2.1.3
   ATP [cytosol] + CoA [cytosol] + H+ [extracellular space] + ddca [extracellular space] → 2 H+ [cytosol] + PPi [cytosol] + AMP [cytosol] + Lauroyl-CoA [cytosol]
   Genes: mca_mca_bin_63425_contig_83482_916_2565

12. fatty-acid-CoA ligase (tetradecanoate transport via vectoral Co-A coupling), EC 6.2.1.3
   ATP [cytosol] + CoA [cytosol] + H+ [extracellular space] + Myristic acid [extracellular space] → 2 H+ [cytosol] + PPi [cytosol] + AMP [cytosol] + Myristoyl-CoA [cytosol]
   Genes: mca_mca_bin_63425_contig_83482_916_2565

13. fatty-acid-CoA ligase (tetradecenoate transport via vectoral Co-A coupling), EC 6.2.1.3
   ATP [cytosol] + CoA [cytosol] + H+ [extracellular space] + tetradecenoate [extracellular space] → H+ [cytosol] + PPi [cytosol] + AMP [cytosol] + Tetradecenoyl-CoA [cytosol]
   Genes: mca_mca_bin_63425_contig_83482_916_2565

14. fatty-acid-CoA ligase (hexadecanoate transport via vectoral Co-A coupling), EC 6.2.1.3
   ATP [cytosol] + CoA [cytosol] + H+ [extracellular space] + Palmitate [extracellular space] → 2 H+ [cytosol] + PPi [cytosol] + AMP [cytosol] + Palmitoyl-CoA [cytosol]
   Genes: mca_mca_bin_63425_contig_83482_916_2565

15. fatty-acid-CoA ligase (hexadecenoate transport via vectoral Co-A coupling), EC 6.2.1.3
   ATP [cytosol] + CoA [cytosol] + H+ [extracellular space] + hexadecenoate [extracellular space] → H+ [cytosol] + PPi [cytosol] + AMP [cytosol] + Hexadecenoyl-CoA [cytosol]
   Genes: mca_mca_bin_63425_contig_83482_916_2565

16. fatty-acid-CoA ligase (octadecanoate transport via vectoral Co-A coupling), EC 6.2.1.3
   ATP [cytosol] + CoA [cytosol] + H+ [extracellular space] + ocdca [extracellular space] → 2 H+ [cytosol] + PPi [cytosol] + AMP [cytosol] + strcoa [cytosol]
   Genes: mca_mca_bin_63425_contig_83482_916_2565

17. fatty-acid-CoA ligase (octadecenoate transport via vectoral Co-A coupling), EC 6.2.1.3
   ATP [cytosol] + CoA [cytosol] + H+ [extracellular space] + octadecenoate [extracellular space] → H+ [cytosol] + PPi [cytosol] + AMP [cytosol] + Octadecenoyl-CoA [cytosol]
   Genes: mca_mca_bin_63425_contig_83482_916_2565

18. fatty-acid-CoA ligase (hexanoate transport via vectoral Co-A coupling), EC 6.2.1.3
   ATP [cytosol] + CoA [cytosol] + H+ [extracellular space] + Hexanoate [extracellular space] → 2 H+ [cytosol] + PPi [cytosol] + AMP [cytosol] + Hexanoyl-CoA [cytosol]
   Genes: mca_mca_bin_63425_contig_83482_916_2565

19. fatty-acid-CoA ligase (octanoate transport via vectoral Co-A coupling), EC 6.2.1.3
   ATP [cytosol] + CoA [cytosol] + H+ [extracellular space] + octanoate [extracellular space] → 2 H+ [cytosol] + PPi [cytosol] + AMP [cytosol] + Octanoyl-CoA [cytosol]
   Genes: mca_mca_bin_63425_contig_83482_916_2565

20. octanoyl-CoA ligase, EC 6.2.1.3
   ATP + CoA + octanoate → H+ + PPi + AMP + Octanoyl-CoA  (cytosol)
   Genes: mca_mca_bin_63425_contig_83482_916_2565

21. fatty-acid--CoA ligase (octadecynoate), EC 6.2.1.3
   ATP + CoA + octadecynoate → PPi + AMP + Octadecynoyl-CoA  (cytosol)
   Genes: mca_mca_bin_63425_contig_83482_916_2565

22. acyl-coenzyme A ligase, EC 6.2.1.3
   ATP + CoA + ocdca → H+ + PPi + AMP + strcoa  (cytosol)
   Genes: mca_mca_bin_63425_contig_83482_916_2565

23. acyl-coenzyme A ligase, EC 6.2.1.3
   ATP + CoA + ddca → H+ + PPi + AMP + Lauroyl-CoA  (cytosol)
   Genes: mca_mca_bin_63425_contig_83482_916_2565

24. fatty-acid--CoA ligase (decanoate), peroxisomal, EC 6.2.1.3
   ATP + CoA + Decanoate → H+ + PPi + AMP + Decanoyl-CoA  (cytosol)
   Genes: mca_mca_bin_63425_contig_83482_916_2565

25. fatty-acid--CoA ligase (Iso-C16:1), EC 6.2.1.3
   ATP + CoA + Fatty acid (Iso-C16:1) ⇌ H+ + PPi + AMP + Iso-C16:1 CoA  (cytosol)
   Genes: mca_mca_bin_63425_contig_83482_916_2565

26. fatty-acid--CoA ligase (anteiso-C17:1), EC 6.2.1.3
   ATP + CoA + Fatty acid (Anteiso-C17:1) ⇌ H+ + PPi + AMP + Anteiso-C17:1 CoA  (cytosol)
   Genes: mca_mca_bin_63425_contig_83482_916_2565

27. fatty-acid--CoA ligase (Iso-C17:1), EC 6.2.1.3
   ATP + CoA + Fatty acid (Iso-C17:1) ⇌ H+ + PPi + AMP + Iso-C17:1 CoA  (cytosol)
   Genes: mca_mca_bin_63425_contig_83482_916_2565

28. fatty-acid--CoA ligase (Iso-C14:0), EC 6.2.1.3
   ATP + CoA + fa1 → PPi + AMP + Iso-C14:0 CoA  (cytosol)
   Genes: mca_mca_bin_63425_contig_83482_916_2565

29. fatty-acid--CoA ligase (anteiso-C15:0), EC 6.2.1.3
   ATP + CoA + fa4 → PPi + AMP + Anteiso-C15:0 CoA  (cytosol)
   Genes: mca_mca_bin_63425_contig_83482_916_2565

30. fatty-acid--CoA ligase (Iso-C15:0), EC 6.2.1.3
   ATP + CoA + fa3 → PPi + AMP + Iso-C15:0 CoA  (cytosol)
   Genes: mca_mca_bin_63425_contig_83482_916_2565

31. fatty-acid--CoA ligase (Iso-C16:0), EC 6.2.1.3
   ATP + CoA + fa6 → PPi + AMP + Iso-C16:0 CoA  (cytosol)
   Genes: mca_mca_bin_63425_contig_83482_916_2565

32. fatty-acid--CoA ligase (Iso-C17:0), EC 6.2.1.3
   ATP + CoA + fa11 → PPi + AMP + Iso-C17:0 CoA  (cytosol)
   Genes: mca_mca_bin_63425_contig_83482_916_2565

33. acyl coa transferase (c18:1(c9)), EC 6.2.1.3
   ATP + CoA + Oleate → H+ + PPi + AMP + cis-octadec-9-enoyl-coa  (cytosol)
   Genes: mca_mca_bin_63425_contig_83482_916_2565

Subsystem: gamma-linolenate biosynthesis II (animals)